One subsystem of bin_016 (David-Lee86/min-com-choc), a genome-scale metabolic model of an organism or community that the file does not name: 5 reactions and 6 genes.

1. Succinyl-CoA:L-homoserine O-succinyltransferase
   L-homoserine + succinyl-CoA => O-succinyl-L-homoserine + CoA  (cytosol)
   Genes: bin_016_contig43_5169_5603_+

2. cystathionine gamma-synthase
   O-succinyl-L-homoserine + L-cysteine <=> L-cystathionine + succinate + H+  (cytosol)
   Genes: (bin_016_contig42_53358_53636_-) or (bin_016_contig42_53633_53899_-) or (bin_016_contig42_53905_54417_-)

3. Beta-cystathionase
   L-cystathionine + H2O => L-homocysteine + pyruvate + ammonium  (cytosol)
   Genes: (bin_016_contig42_53633_53899_-) or (bin_016_contig42_53358_53636_-) or (bin_016_contig42_53905_54417_-)

4. 5-methyltetrahydropteroyltri-L-glutamate:L-homocysteine S-methyltransferase
   5-methyltetrahydropteroyl tri-L-glutamate + L-homocysteine => tetrahydropteroyl tri-L-glutamate + L-methionine  (cytosol)
   Genes: (bin_016_contig30_11858_12982_+) or (bin_016_contig30_13176_14321_+)

5. 5-Methyltetrahydrofolate:L-homocysteine S-methyltransferase
   L-homocysteine + a 5-methyltetrahydrofolate => L-methionine + a tetrahydrofolate  (cytosol)

Genes: bin_016_contig42_53358_53636_-, bin_016_contig42_53633_53899_-, bin_016_contig42_53905_54417_-, bin_016_contig30_11858_12982_+, bin_016_contig30_13176_14321_+, bin_016_contig43_5169_5603_+

Subsystem: L-methionine biosynthesis I